# Microbial metabolism in diverse environments - Streptomyces tuirus (part 2 of 2)
KEGG pathway stui01120
Organism: Streptomyces tuirus (Prokaryotes > Bacteria > Actinomycetota > Streptomyces)
Projected from a reference pathway through KEGG orthologs, so not all of it need apply to this organism.

[Further reactions]
  Hydroxymethylbilane <=> Uroporphyrinogen III. Hydroxymethylbilane <=> Uroporphyrinogen III + H2O (R03165, EC 4.2.1.75). Catalysed by uroporphyrinogen-III synthase: GCM10017668_26480; uroporphyrinogen III methyltransferase / synthase: GCM10017668_39860.
  Uroporphyrinogen III <=> Precorrin 2. 2 S-Adenosyl-L-methionine + Uroporphyrinogen III <=> 2 S-Adenosyl-L-homocysteine + Precorrin 2 (R03194, EC 2.1.1.107). Catalysed by uroporphyrin-III C-methyltransferase / precorrin-2 dehydrogenase / sirohydrochlorin ferrochelatase: GCM10017668_11300; uroporphyrinogen III methyltransferase / synthase: GCM10017668_39860.
  Precorrin 2 <=> Sirohydrochlorin. Precorrin 2 + NAD+ <=> Sirohydrochlorin + NADH + H+ (R03947, EC 1.3.1.76). Catalysed by uroporphyrin-III C-methyltransferase / precorrin-2 dehydrogenase / sirohydrochlorin ferrochelatase: GCM10017668_11300.
  3-Phospho-D-glycerate <=> 3-Phosphonooxypyruvate. 3-Phospho-D-glycerate + NAD+ <=> 3-Phosphonooxypyruvate + NADH + H+ (R01513, EC 1.1.1.95). Catalysed by D-3-phosphoglycerate dehydrogenase / 2-oxoglutarate reductase: GCM10017668_23040, GCM10017668_50210.
  D-Fructose 6-phosphate <=> D-Erythrose 4-phosphate. D-Fructose 6-phosphate + Orthophosphate <=> Acetyl phosphate + D-Erythrose 4-phosphate + H2O (R00761, EC 4.1.2.22). Catalysed by xylulose-5-phosphate/fructose-6-phosphate phosphoketolase: GCM10017668_08940.
  D-Fructose 6-phosphate <=> D-Fructose 1,6-bisphosphate. Diphosphate + D-Fructose 6-phosphate <=> Orthophosphate + D-Fructose 1,6-bisphosphate (R00764, EC 2.7.1.90). Catalysed by ATP-dependent phosphofructokinase / diphosphate-dependent phosphofructokinase: pfkA1, pfkA3, pfkA2.
  D-Ribose 5-phosphate <=> 5-Phospho-alpha-D-ribose 1-diphosphate. ATP + D-Ribose 5-phosphate <=> AMP + 5-Phospho-alpha-D-ribose 1-diphosphate (R01049, EC 2.7.6.1). Catalysed by ribose-phosphate pyrophosphokinase: prs (GCM10017668_28340).
  Hydrogen sulfide + O-Acetyl-L-serine <=> Acetate + L-Cysteine. O-Acetyl-L-serine + Hydrogen sulfide <=> L-Cysteine + Acetate (R00897, EC 2.5.1.47). Catalysed by cysteine synthase: GCM10017668_63850.
  L-Serine <=> 5,10-Methylenetetrahydromethanopterin. L-Serine + 5,6,7,8-Tetrahydromethanopterin <=> 5,10-Methylenetetrahydromethanopterin + Glycine + H2O (R09099, EC 2.1.2.1). Catalysed by glycine hydroxymethyltransferase: glyA.
  2-Phospho-D-glycerate <=> 3-Phospho-D-glycerate (R01518, EC 5.4.2.11). Catalysed by 2,3-bisphosphoglycerate-dependent phosphoglycerate mutase: gpmA (GCM10017668_31810).
  alpha-D-Glucose 6-phosphate <=> beta-D-Fructose 6-phosphate (R02740, EC 5.3.1.9). Catalysed by glucose-6-phosphate isomerase: pgi2, pgi1.
  Homogentisate <=> 4-Maleylacetoacetate. Homogentisate + Oxygen <=> 4-Maleylacetoacetate (R02519, EC 1.13.11.5). Catalysed by homogentisate 1,2-dioxygenase: hmgA (GCM10017668_13010).
  Benzene-1,2,4-triol <=> 2-Maleylacetate. Benzene-1,2,4-triol + Oxygen <=> 2-Maleylacetate (R03891, EC 1.13.11.37). Catalysed by hydroxyquinol 1,2-dioxygenase: GCM10017668_59550.
  Benzene-1,2,4-triol <=> 3-Hydroxy-cis,cis-muconate. Benzene-1,2,4-triol + Oxygen <=> 3-Hydroxy-cis,cis-muconate (R04061, EC 1.13.11.37). Catalysed by hydroxyquinol 1,2-dioxygenase: GCM10017668_59550.
  Maleylpyruvate <=> 3-Fumarylpyruvate (R03868, EC 5.2.1.4). Catalysed by maleylpyruvate isomerase: GCM10017668_15690.
  4-Hydroxybenzoate <=> Phenol. 4-Hydroxybenzoate <=> Phenol + CO2 (R01238, EC 4.1.1.61). Catalysed by flavin prenyltransferase: ubiX (GCM10017668_40640).
  3,4-Dihydroxybenzoate <=> 3-Carboxy-cis,cis-muconate. 3,4-Dihydroxybenzoate + Oxygen <=> 3-Carboxy-cis,cis-muconate (R01631, EC 1.13.11.3). Catalysed by protocatechuate 3,4-dioxygenase, alpha subunit: GCM10017668_60510; protocatechuate 3,4-dioxygenase, beta subunit: GCM10017668_60520.
  Formate <=> CO2. Formate + NAD+ <=> H+ + CO2 + NADH (R00519, EC 1.17.1.9). Catalysed by formate dehydrogenase subunit gamma: fdoI (GCM10017668_12600).
  4-Hydroxybenzoate <=> 3,4-Dihydroxybenzoate. 4-Hydroxybenzoate + Oxygen + NADPH + H+ <=> 3,4-Dihydroxybenzoate + NADP+ + H2O (R01298, EC 1.14.13.2). Catalysed by p-hydroxybenzoate 3-monooxygenase: GCM10017668_08840, GCM10017668_27970.
  Formaldehyde <=> Formate. Formaldehyde + NAD+ + H2O <=> Formate + NADH + H+ (R00604, EC 1.2.1.46). Catalysed by glutathione-independent formaldehyde dehydrogenase: GCM10017668_28770, GCM10017668_65280.
  Formaldehyde <=> Formate. 2 Formaldehyde + H2O <=> Formate + Methanol (R00614, EC 1.2.98.1). Catalysed by formaldehyde dismutase / methanol dehydrogenase: GCM10017668_53940.
  S-(Hydroxymethyl)glutathione <=> S-Formylglutathione. S-(Hydroxymethyl)glutathione + NAD+ <=> S-Formylglutathione + NADH + H+ (R06983, EC 1.1.1.284). Catalysed by S-(hydroxymethyl)glutathione dehydrogenase / alcohol dehydrogenase: GCM10017668_12910, GCM10017668_19480.
  3-Hydroxybenzaldehyde <=> 3-Hydroxybenzoate. 3-Hydroxybenzaldehyde + NAD+ + H2O <=> 3-Hydroxybenzoate + NADH + H+ (R07667, EC 1.2.1.28). Catalysed by benzaldehyde dehydrogenase (NAD): GCM10017668_05910, GCM10017668_69140.
  4-Hydroxybenzaldehyde <=> 4-Hydroxybenzoate. 4-Hydroxybenzaldehyde + NAD+ + H2O <=> 4-Hydroxybenzoate + NADH + H+ (R01293, EC 1.2.1.28). Catalysed by benzaldehyde dehydrogenase (NAD): GCM10017668_05910, GCM10017668_69140.
  D-Gluconic acid <=> 6-Phospho-D-gluconate. ATP + D-Gluconic acid <=> ADP + 6-Phospho-D-gluconate (R01737, EC 2.7.1.12). Catalysed by gluconokinase: GCM10017668_12570.
  L-Aspartate 4-semialdehyde <=> (2S,4S)-4-Hydroxy-2,3,4,5-tetrahydrodipicolinate. L-Aspartate 4-semialdehyde + Pyruvate <=> (2S,4S)-4-Hydroxy-2,3,4,5-tetrahydrodipicolinate + H2O (R10147, EC 4.3.3.7). Catalysed by 4-hydroxy-tetrahydrodipicolinate synthase: dapA (GCM10017668_01410), GCM10017668_14850, GCM10017668_21770, dapA2 (GCM10017668_52230).
  L-2,4-Diaminobutanoate <=> 1,3-Diaminopropane. L-2,4-Diaminobutanoate <=> 1,3-Diaminopropane + CO2 (R07650, EC 4.1.1.86). Catalysed by L-2,4-diaminobutyrate decarboxylase: GCM10017668_16480.
  Ectoine <=> 5-Hydroxyectoine. Ectoine + 2-Oxoglutarate + Oxygen <=> 5-Hydroxyectoine + Succinate + CO2 (R08050, EC 1.14.11.55). Catalysed by ectoine hydroxylase: ectD (GCM10017668_14640).
  3-Hydroxypimeloyl-CoA <=> 3-Oxopimeloyl-CoA. 3-Hydroxypimeloyl-CoA + NAD+ <=> 3-Oxopimeloyl-CoA + NADH + H+ (R05305, EC 1.1.1.35). Catalysed by 3-hydroxyacyl-CoA dehydrogenase / enoyl-CoA hydratase / 3-hydroxybutyryl-CoA epimerase: GCM10017668_60880.
  3-Oxopimeloyl-CoA <=> Glutaryl-CoA. 3-Oxopimeloyl-CoA + CoA <=> Glutaryl-CoA + Acetyl-CoA (R05586, EC 2.3.1.16). Catalysed by acetyl-CoA acyltransferase: atoB, fadA5, GCM10017668_09040, GCM10017668_55160.
  Xanthine <=> Urate. Xanthine + NAD+ + H2O <=> Urate + NADH + H+ (R02103, EC 1.17.1.4). Catalysed by xanthine dehydrogenase YagR molybdenum-binding subunit: GCM10017668_03250, GCM10017668_05960; xanthine dehydrogenase YagS FAD-binding subunit: GCM10017668_03240, GCM10017668_05970; xanthine dehydrogenase YagT iron-sulfur-binding subunit: GCM10017668_03230, GCM10017668_05980.
  Urate <=> 5-Hydroxyisourate. Urate + Oxygen + H2O <=> 5-Hydroxyisourate + Hydrogen peroxide (R02106, EC 1.7.3.3). Catalysed by urate oxidase: GCM10017668_57370.
  5-Hydroxyisourate <=> 5-Hydroxy-2-oxo-4-ureido-2,5-dihydro-1H-imidazole-5-carboxylate. 5-Hydroxyisourate + H2O <=> 5-Hydroxy-2-oxo-4-ureido-2,5-dihydro-1H-imidazole-5-carboxylate (R06601, EC 3.5.2.17). Catalysed by 5-hydroxyisourate hydrolase: GCM10017668_57360.
  5-Hydroxy-2-oxo-4-ureido-2,5-dihydro-1H-imidazole-5-carboxylate <=> (S)-Allantoin. 5-Hydroxy-2-oxo-4-ureido-2,5-dihydro-1H-imidazole-5-carboxylate <=> (S)-Allantoin + CO2 (R06604, EC 4.1.1.97). Catalysed by 2-oxo-4-hydroxy-4-carboxy-5-ureidoimidazoline decarboxylase: GCM10017668_44080, GCM10017668_57350.
  (S)-Allantoin <=> Allantoate. (S)-Allantoin + H2O <=> Allantoate (R02425, EC 3.5.2.5). Catalysed by allantoinase: allB (GCM10017668_57630).
  Allantoate <=> (S)-Ureidoglycolate + Urea. Allantoate + H2O <=> (S)-Ureidoglycolate + Urea (R02422, EC 3.5.3.4). Catalysed by allantoicase: alc (GCM10017668_57640).
  Urea <=> HCO3- + Ammonia. Urea + 2 H2O <=> HCO3- + 2 Ammonia (R13420, EC 3.5.1.5). Catalysed by urease subunit alpha: ureC1 (GCM10017668_08280), ureC2 (GCM10017668_50320); urease subunit beta: ureB (GCM10017668_08290); urease subunit gamma: ureA (GCM10017668_08300); urease subunit gamma/beta: ureAB (GCM10017668_50310).
  Ammonia <=> L-Glutamine. ATP + L-Glutamate + Ammonia <=> ADP + Orthophosphate + L-Glutamine (R00253, EC 6.3.1.2). Catalysed by glutamine synthetase: GCM10017668_11870, glnA (GCM10017668_18510), GCM10017668_18620, GCM10017668_18880, GCM10017668_61490.
  (S)-Allantoin <=> (R)(-)-Allantoin (R03925, EC 5.1.99.3). Catalysed by allantoin racemase: GCM10017668_16110.
  1,3,7-Trimethyluric acid <=> 3,6,8-Trimethylallantoin. 1,3,7-Trimethyluric acid + Oxygen + 2 H2O <=> 3,6,8-Trimethylallantoin + CO2 + Hydrogen peroxide (R07981, EC 1.7.3.3). Catalysed by urate oxidase: GCM10017668_57370.
  Acrylic acid <=> Acrylamide. Acrylic acid + Ammonia <=> Acrylamide + H2O (R05551, EC 3.5.1.4). Catalysed by amidase: GCM10017668_06210, amiE (GCM10017668_41750), amiB2 (GCM10017668_62800).
  O-Succinyl-L-homoserine + Hydrogen sulfide <=> L-Homocysteine + Succinate (R01288, EC 2.5.1.48). Catalysed by cystathionine gamma-synthase: GCM10017668_44970.
  3-Oxoadipate <=> 2-Maleylacetate. 3-Oxoadipate + NAD+ <=> 2-Maleylacetate + NADH + H+ (R02988, EC 1.3.1.32). Catalysed by maleylacetate reductase: GCM10017668_59560.
  3-Oxoadipate <=> 2-Maleylacetate. 3-Oxoadipate + NADP+ <=> 2-Maleylacetate + NADPH + H+ (R02989, EC 1.3.1.32). Catalysed by maleylacetate reductase: GCM10017668_59560.
  Anthranilate <=> Anthraniloyl-CoA. ATP + Anthranilate + CoA <=> AMP + Diphosphate + Anthraniloyl-CoA (R00982, EC 6.2.1.32). Catalysed by 2-aminobenzoate-CoA ligase: GCM10017668_54560.
  Anthraniloyl-CoA <=> 2-Amino-5-oxocyclohex-1-enecarbonyl-CoA. Anthraniloyl-CoA + Oxygen + 2 NADH + 2 H+ <=> 2-Amino-5-oxocyclohex-1-enecarbonyl-CoA + H2O + 2 NAD+ (R03998, EC 1.14.13.40). Catalysed by anthraniloyl-CoA monooxygenase: GCM10017668_54480.
  Anthraniloyl-CoA <=> 2-Amino-5-oxocyclohex-1-enecarbonyl-CoA. Anthraniloyl-CoA + Oxygen + 2 NADPH + 2 H+ <=> 2-Amino-5-oxocyclohex-1-enecarbonyl-CoA + H2O + 2 NADP+ (R03999, EC 1.14.13.40). Catalysed by anthraniloyl-CoA monooxygenase: GCM10017668_54480.
  Thiosulfate <=> Sulfite. Thiosulfate + Cyanide ion <=> Sulfite + Thiocyanate (R01931, EC 2.8.1.1). Catalysed by thiosulfate/3-mercaptopyruvate sulfurtransferase: GCM10017668_32260, GCM10017668_53580.
  D-Glucose 1-phosphate <=> UDP-glucose. UTP + D-Glucose 1-phosphate <=> Diphosphate + UDP-glucose (R00289, EC 2.7.7.9). Catalysed by UTP--glucose-1-phosphate uridylyltransferase: GCM10017668_28980.
  UDP-glucose <=> UDP-glucuronate. UDP-glucose + H2O + 2 NAD+ <=> UDP-glucuronate + 2 NADH + 2 H+ (R00286, EC 1.1.1.22). Catalysed by UDPglucose 6-dehydrogenase: GCM10017668_27580.
  O-Phospho-L-serine <=> L-Serine. O-Phospho-L-serine + H2O <=> L-Serine + Orthophosphate (R00582, EC 3.1.3.3). Catalysed by phosphoserine phosphatase: GCM10017668_14010.
  Ethanol <=> Acetaldehyde. Ethanol + NADP+ <=> Acetaldehyde + NADPH + H+ (R00746, EC 1.1.1.2). Catalysed by alcohol dehydrogenase (NADP+): GCM10017668_44900.
  Ethanol <=> Acetaldehyde. Ethanol + NAD+ <=> Acetaldehyde + NADH + H+ (R00754, EC 1.1.1.1). Catalysed by S-(hydroxymethyl)glutathione dehydrogenase / alcohol dehydrogenase: GCM10017668_12910, GCM10017668_19480; alcohol dehydrogenase, propanol-preferring: GCM10017668_24470.
  D-Fructose 1-phosphate <=> Glycerone phosphate. D-Fructose 1-phosphate <=> Glycerone phosphate + D-Glyceraldehyde (R02568, EC 4.1.2.13). Catalysed by fructose-bisphosphate aldolase, class II: fba, GCM10017668_63730.
  alpha-D-Glucose <=> beta-D-Glucose (R01602, EC 5.1.3.3). Catalysed by aldose 1-epimerase: GCM10017668_20370, GCM10017668_20530, GCM10017668_37460.
  beta-D-Glucose <=> D-Glucono-1,5-lactone. beta-D-Glucose + NAD+ <=> D-Glucono-1,5-lactone + NADH + H+ (R01520, EC 1.1.1.47). Catalysed by glucose 1-dehydrogenase: GCM10017668_36750.
  beta-D-Glucose <=> D-Glucono-1,5-lactone. beta-D-Glucose + NADP+ <=> D-Glucono-1,5-lactone + NADPH + H+ (R01521, EC 1.1.1.47). Catalysed by glucose 1-dehydrogenase: GCM10017668_36750.
  beta-D-Glucose <=> beta-D-Glucose 6-phosphate. ATP + beta-D-Glucose <=> ADP + beta-D-Glucose 6-phosphate (R01600, EC 2.7.1.2). Catalysed by glucokinase: GCM10017668_06510, glkA (GCM10017668_17740), GCM10017668_31250, GCM10017668_57710.
  beta-D-Glucose <=> beta-D-Glucose 6-phosphate. Polyphosphate + beta-D-Glucose <=> Polyphosphate + beta-D-Glucose 6-phosphate (R02187, EC 2.7.1.63). Catalysed by polyphosphate glucokinase: GCM10017668_46050.
  alpha-D-Glucose <=> alpha-D-Glucose 6-phosphate. ATP + alpha-D-Glucose <=> ADP + alpha-D-Glucose 6-phosphate (R01786, EC 2.7.1.2). Catalysed by glucokinase: GCM10017668_06510, glkA, GCM10017668_31250, GCM10017668_57710.
  alpha-D-Glucose <=> alpha-D-Glucose 6-phosphate. Polyphosphate + alpha-D-Glucose <=> Polyphosphate + alpha-D-Glucose 6-phosphate (R02189, EC 2.7.1.63). Catalysed by polyphosphate glucokinase: GCM10017668_46050.
  D-Glucose 1-phosphate <=> alpha-D-Glucose 6-phosphate (R00959, EC 5.4.2.2). Catalysed by phosphoglucomutase: GCM10017668_67640.
  Butanoyl-CoA <=> Crotonoyl-CoA. Butanoyl-CoA + NADP+ <=> Crotonoyl-CoA + NADPH + H+ (R09738, EC 1.3.1.86). Catalysed by crotonyl-CoA reductase: GCM10017668_58330.
  myo-Inositol <=> 2,4,6/3,5-Pentahydroxycyclohexanone. myo-Inositol + NAD+ <=> 2,4,6/3,5-Pentahydroxycyclohexanone + NADH + H+ (R01183, EC 1.1.1.18). Catalysed by myo-inositol 2-dehydrogenase / D-chiro-inositol 1-dehydrogenase: GCM10017668_57690, iolG (GCM10017668_61940), GCM10017668_61950.
  2,4,6/3,5-Pentahydroxycyclohexanone <=> 3D-3,5/4-Trihydroxycyclohexane-1,2-dione. 2,4,6/3,5-Pentahydroxycyclohexanone <=> 3D-3,5/4-Trihydroxycyclohexane-1,2-dione + H2O (R02782, EC 4.2.1.44). Catalysed by inosose dehydratase: GCM10017668_05170, GCM10017668_61930.
  3D-3,5/4-Trihydroxycyclohexane-1,2-dione <=> 5-Deoxy-D-glucuronate. 3D-3,5/4-Trihydroxycyclohexane-1,2-dione + H2O <=> 5-Deoxy-D-glucuronate (R08603, EC 3.7.1.22). Catalysed by 3D-(3,5/4)-trihydroxycyclohexane-1,2-dione acylhydrolase (decyclizing): GCM10017668_24430, GCM10017668_61860.
  5-Deoxy-D-glucuronate <=> 2-Deoxy-5-keto-D-gluconic acid (R08503, EC 5.3.1.30). Catalysed by 5-deoxy-glucuronate isomerase: GCM10017668_61870.
  2-Deoxy-5-keto-D-gluconic acid <=> 2-Deoxy-5-keto-D-gluconic acid 6-phosphate. 2-Deoxy-5-keto-D-gluconic acid + ATP <=> 2-Deoxy-5-keto-D-gluconic acid 6-phosphate + ADP (R05661, EC 2.7.1.92). Catalysed by 5-dehydro-2-deoxygluconokinase: GCM10017668_24450, GCM10017668_61890.
  Benzoyl phosphate <=> Benzoate. Benzoyl phosphate + H2O <=> Benzoate + Orthophosphate (R01421, EC 3.6.1.7). Catalysed by acylphosphatase: acyP (GCM10017668_50910).
  Cholesterol <=> Cholest-4-en-3-one. Cholesterol + Oxygen <=> Cholest-4-en-3-one + Hydrogen peroxide (R01459, EC 1.1.3.6). Catalysed by cholesterol oxidase: GCM10017668_17800, GCM10017668_43300.
  Cholest-4-en-3-one <=> Delta4-Dafachronic acid. Cholest-4-en-3-one + 6 Reduced ferredoxin + 6 H+ + 3 Oxygen <=> Delta4-Dafachronic acid + 6 Oxidized ferredoxin + 4 H2O (R11357, EC 1.14.15.29). Catalysed by cholest-4-en-3-one 26-monooxygenase: GCM10017668_19740.
  Delta4-Dafachronic acid <=> (25S)-3-Oxocholest-4-en-26-oyl-CoA. ATP + Delta4-Dafachronic acid + CoA <=> AMP + Diphosphate + (25S)-3-Oxocholest-4-en-26-oyl-CoA (R10770, EC 6.2.1.42). Catalysed by 3-oxocholest-4-en-26-oate---CoA ligase: GCM10017668_65560.
  (25S)-3-Oxocholest-4-en-26-oyl-CoA <=> 3-Oxocholest-4,24-dien-26-oyl-CoA. (25S)-3-Oxocholest-4-en-26-oyl-CoA + Acceptor <=> 3-Oxocholest-4,24-dien-26-oyl-CoA + Reduced acceptor (R13463, EC 1.3.99.-). Catalysed by 3-oxocholest-4-en-26-oyl-CoA dehydrogenase alpha subunit: fadE26 (GCM10017668_65110); 3-oxocholest-4-en-26-oyl-CoA dehydrogenase beta subunit: GCM10017668_35680.
  (25R)-3-Oxocholest-4-en-26-oate <=> (25R)-3-Oxocholest-4-en-26-oyl-CoA. (25R)-3-Oxocholest-4-en-26-oate + ATP + CoA <=> (25R)-3-Oxocholest-4-en-26-oyl-CoA + AMP + Diphosphate (R13461, EC 6.2.1.42). Catalysed by 3-oxocholest-4-en-26-oate---CoA ligase: GCM10017668_65560.
  Pyridoxine <=> Pyridoxal. Pyridoxine + NADP+ <=> Pyridoxal + NADPH + H+ (R01708, EC 1.1.1.65). Catalysed by pyridoxine 4-dehydrogenase: GCM10017668_03480, GCM10017668_65830.
  Pyridoxamine <=> Pyridoxal. Pyridoxamine + H2O + Oxygen <=> Pyridoxal + Ammonia + Hydrogen peroxide (R01710, EC 1.4.3.5). Catalysed by pyridoxamine 5'-phosphate oxidase: GCM10017668_30130, pdxH (GCM10017668_30510).
  Pyridoxine <=> Pyridoxal. Pyridoxine + Oxygen <=> Pyridoxal + Hydrogen peroxide (R01711, EC 1.4.3.5). Catalysed by pyridoxamine 5'-phosphate oxidase: GCM10017668_30130, pdxH.
  L-Homoserine <=> O-Phospho-L-homoserine. ATP + L-Homoserine <=> ADP + O-Phospho-L-homoserine (R01771, EC 2.7.1.39). Catalysed by homoserine kinase: thrB (GCM10017668_48710).
  O-Phospho-L-homoserine <=> L-Threonine. O-Phospho-L-homoserine + H2O <=> L-Threonine + Orthophosphate (R01466, EC 4.2.3.1). Catalysed by threonine synthase: GCM10017668_31190, GCM10017668_48700.
  L-Threonine <=> Glycine. L-Threonine <=> Glycine + Acetaldehyde (R00751, EC 4.1.2.48). Catalysed by threonine aldolase: GCM10017668_06650.
  L-Homoserine <=> L-Aspartate 4-semialdehyde. L-Homoserine + NAD+ <=> L-Aspartate 4-semialdehyde + NADH + H+ (R01773, EC 1.1.1.3). Catalysed by homoserine dehydrogenase: GCM10017668_48690.
  L-Homoserine <=> L-Aspartate 4-semialdehyde. L-Homoserine + NADP+ <=> L-Aspartate 4-semialdehyde + NADPH + H+ (R01775, EC 1.1.1.3). Catalysed by homoserine dehydrogenase: GCM10017668_48690.
  3-[(3aS,4S,7aS)-7a-Methyl-1,5-dioxo-octahydro-1H-inden-4-yl]propanoate <=> 3-[(3aS,4S,7aS)-7a-Methyl-1,5-dioxo-octahydro-1H-inden-4-yl]propanoyl-CoA. ATP + 3-[(3aS,4S,7aS)-7a-Methyl-1,5-dioxo-octahydro-1H-inden-4-yl]propanoate + CoA <=> AMP + Diphosphate + 3-[(3aS,4S,7aS)-7a-Methyl-1,5-dioxo-octahydro-1H-inden-4-yl]propanoyl-CoA (R10769, EC 6.2.1.41). Catalysed by HIP---CoA ligase: GCM10017668_30020.
  3-[(3aS,4S,7aS)-7a-Methyl-1,5-dioxo-octahydro-1H-inden-4-yl]propanoyl-CoA <=> 3-[(3aS,4S,5R,7aS)-5-Hydroxy-7a-methyl-1-oxooctahydro-1H-inden-4-yl]propanoyl-CoA (R13475, EC 1.1.-.-). Catalysed by hydroxylacyl dehydrogenase: fabG (GCM10017668_16630).
  Pectin <=> Pectate. Pectin + n H2O <=> n Methanol + Pectate (R02362, EC 3.1.1.11). Catalysed by pectinesterase: GCM10017668_14780.
  Pectate <=> 4-(4-Deoxy-alpha-D-gluc-4-enuronosyl)-D-galacturonate. Pectate <=> 4-(4-Deoxy-alpha-D-gluc-4-enuronosyl)-D-galacturonate + Pectate (R02361, EC 4.2.2.2). Catalysed by pectate lyase: GCM10017668_14790; pectate lyase: GCM10017668_06900.
  L-Rhamnose <=> L-Rhamnulose (R02437, EC 5.3.1.14). Catalysed by L-rhamnose isomerase / sugar isomerase: GCM10017668_05080.
  L-Rhamnulose <=> L-Rhamnulose 1-phosphate. ATP + L-Rhamnulose <=> ADP + L-Rhamnulose 1-phosphate (R03014, EC 2.7.1.5). Catalysed by rhamnulokinase: GCM10017668_05100.
  4-Hydroxyphenylacetate <=> 3,4-Dihydroxyphenylacetate. 4-Hydroxyphenylacetate + Oxygen + NADH + H+ <=> 3,4-Dihydroxyphenylacetate + NAD+ + H2O (R02698, EC 1.14.14.9). Catalysed by anthranilate 3-monooxygenase (FAD) / 4-hydroxyphenylacetate 3-monooxygenase: GCM10017668_02130.
  N-Succinyl-LL-2,6-diaminoheptanedioate <=> LL-2,6-Diaminoheptanedioate. N-Succinyl-LL-2,6-diaminoheptanedioate + H2O <=> Succinate + LL-2,6-Diaminoheptanedioate (R02734, EC 3.5.1.18). Catalysed by succinyl-diaminopimelate desuccinylase: GCM10017668_46590.
  LL-2,6-Diaminoheptanedioate <=> meso-2,6-Diaminoheptanedioate (R02735, EC 5.1.1.7). Catalysed by diaminopimelate epimerase: dapF (GCM10017668_52710).
  meso-2,6-Diaminoheptanedioate <=> L-Lysine. meso-2,6-Diaminoheptanedioate <=> L-Lysine + CO2 (R00451, EC 4.1.1.20). Catalysed by diaminopimelate decarboxylase: GCM10017668_11070, GCM10017668_27840, lysA (GCM10017668_48680), GCM10017668_54700.
  L-Fuculose 1-phosphate <=> (S)-Lactaldehyde + Glycerone phosphate. L-Fuculose 1-phosphate <=> Glycerone phosphate + (S)-Lactaldehyde (R02262, EC 4.1.2.17). Catalysed by L-fuculose-phosphate aldolase: GCM10017668_14410.
  D-Fructose <=> D-Fructose 1-phosphate. Protein N(pi)-phospho-L-histidine + D-Fructose <=> Protein histidine + D-Fructose 1-phosphate (R03232, EC 2.7.1.202). Catalysed by fructose PTS system EIIBC or EIIC component: GCM10017668_29120.
  2-Carboxy-2,5-dihydro-5-oxofuran-2-acetate <=> 3-Carboxy-cis,cis-muconate (R03307, EC 5.5.1.2). Catalysed by 3-carboxy-cis,cis-muconate cycloisomerase: GCM10017668_60500.
  2-Carboxy-2,5-dihydro-5-oxofuran-2-acetate <=> 2-Oxo-2,3-dihydrofuran-5-acetate. 2-Carboxy-2,5-dihydro-5-oxofuran-2-acetate <=> 2-Oxo-2,3-dihydrofuran-5-acetate + CO2 (R03470, EC 4.1.1.44). Catalysed by 3-oxoadipate enol-lactonase / 4-carboxymuconolactone decarboxylase: GCM10017668_57750, GCM10017668_60490.
  D-Allose 6-phosphate <=> D-Allulose 6-phosphate (R09030, EC 5.3.1.6). Catalysed by ribose 5-phosphate isomerase B: GCM10017668_05800, GCM10017668_08220, GCM10017668_22800.
  3-Hydroxy-3-(4-methylpent-3-en-1-yl)glutaryl-CoA <=> 7-Methyl-3-oxo-6-octenoyl-CoA. 3-Hydroxy-3-(4-methylpent-3-en-1-yl)glutaryl-CoA <=> 7-Methyl-3-oxo-6-octenoyl-CoA + Acetate (R08090, EC 4.1.3.4). Catalysed by hydroxymethylglutaryl-CoA lyase: GCM10017668_24990.
  7-Methyl-3-oxo-6-octenoyl-CoA <=> 5-Methylhex-4-enoyl-CoA + Acetyl-CoA. 7-Methyl-3-oxo-6-octenoyl-CoA + CoA <=> 5-Methylhex-4-enoyl-CoA + Acetyl-CoA (R08091, EC 2.3.1.16). Catalysed by acetyl-CoA acyltransferase: atoB, fadA5, GCM10017668_09040, GCM10017668_55160.
  (2E)-5-Methylhexa-2,4-dienoyl-CoA <=> 3-Hydroxy-5-methylhex-4-enoyl-CoA. (2E)-5-Methylhexa-2,4-dienoyl-CoA + H2O <=> 3-Hydroxy-5-methylhex-4-enoyl-CoA (R08093, EC 4.2.1.17). Catalysed by enoyl-CoA hydratase: GCM10017668_49640; 3-hydroxyacyl-CoA dehydrogenase / enoyl-CoA hydratase / 3-hydroxybutyryl-CoA epimerase: GCM10017668_60880.
  3-Hydroxy-5-methylhex-4-enoyl-CoA <=> 5-Methyl-3-oxo-4-hexenoyl-CoA. 3-Hydroxy-5-methylhex-4-enoyl-CoA + NAD+ <=> 5-Methyl-3-oxo-4-hexenoyl-CoA + NADH + H+ (R08094, EC 1.1.1.35). Catalysed by 3-hydroxyacyl-CoA dehydrogenase / enoyl-CoA hydratase / 3-hydroxybutyryl-CoA epimerase: GCM10017668_60880.
  5-Methyl-3-oxo-4-hexenoyl-CoA <=> 3-Methylcrotonyl-CoA. 5-Methyl-3-oxo-4-hexenoyl-CoA + CoA <=> 3-Methylcrotonyl-CoA + Acetyl-CoA (R08095, EC 2.3.1.16). Catalysed by acetyl-CoA acyltransferase: atoB, fadA5, GCM10017668_09040, GCM10017668_55160.
  4-Hydroxyphenylglyoxylate <=> 4-Hydroxybenzaldehyde. 4-Hydroxyphenylglyoxylate <=> 4-Hydroxybenzaldehyde + CO2 (R02672, EC 4.1.1.7). Catalysed by benzoylformate decarboxylase: GCM10017668_69150.
  2-Chloromaleylacetate <=> 2-Maleylacetate. 2-Chloromaleylacetate + NADH <=> 2-Maleylacetate + NAD+ + Cl- (R05355, EC 1.3.1.32). Catalysed by maleylacetate reductase: GCM10017668_59560.
  O-Phospho-L-serine <=> 3-Phosphonooxypyruvate. O-Phospho-L-serine + 2-Oxoglutarate <=> 3-Phosphonooxypyruvate + L-Glutamate (R04173, EC 2.6.1.52). Catalysed by phosphoserine aminotransferase: serC (GCM10017668_30650).
  2,3,4,5-Tetrahydrodipicolinate <=> (2S,4S)-4-Hydroxy-2,3,4,5-tetrahydrodipicolinate. 2,3,4,5-Tetrahydrodipicolinate + NAD+ + H2O <=> (2S,4S)-4-Hydroxy-2,3,4,5-tetrahydrodipicolinate + NADH + H+ (R04198, EC 1.17.1.8). Catalysed by 4-hydroxy-tetrahydrodipicolinate reductase: dapB (GCM10017668_52170).
  2,3,4,5-Tetrahydrodipicolinate <=> (2S,4S)-4-Hydroxy-2,3,4,5-tetrahydrodipicolinate. 2,3,4,5-Tetrahydrodipicolinate + NADP+ + H2O <=> (2S,4S)-4-Hydroxy-2,3,4,5-tetrahydrodipicolinate + NADPH + H+ (R04199, EC 1.17.1.8). Catalysed by 4-hydroxy-tetrahydrodipicolinate reductase: dapB.
  2-Bromomaleylacetate <=> 2-Maleylacetate. 2-Bromomaleylacetate + NADH + H+ <=> 2-Maleylacetate + NAD+ + Bromide (R07781, EC 1.3.1.32). Catalysed by maleylacetate reductase: GCM10017668_59560.
  2,3,4,5-Tetrahydrodipicolinate <=> N-Succinyl-2-L-amino-6-oxoheptanedioate. Succinyl-CoA + 2,3,4,5-Tetrahydrodipicolinate + H2O <=> CoA + N-Succinyl-2-L-amino-6-oxoheptanedioate (R04365, EC 2.3.1.117). Catalysed by 2,3,4,5-tetrahydropyridine-2,6-dicarboxylate N-succinyltransferase: dapD (GCM10017668_15160).
  N-Succinyl-LL-2,6-diaminoheptanedioate <=> N-Succinyl-2-L-amino-6-oxoheptanedioate. N-Succinyl-LL-2,6-diaminoheptanedioate + 2-Oxoglutarate <=> N-Succinyl-2-L-amino-6-oxoheptanedioate + L-Glutamate (R04475, EC 2.6.1.17). Catalysed by acetylornithine/N-succinyldiaminopimelate aminotransferase: argD (GCM10017668_11540); N-succinyldiaminopimelate aminotransferase: GCM10017668_37400.
  Chloroacetaldehyde <=> Chloroacetic acid. Chloroacetaldehyde + NAD+ + H2O <=> Chloroacetic acid + NADH + H+ (R05286, EC 1.2.1.3). Catalysed by aldehyde dehydrogenase (NAD+): GCM10017668_12920, GCM10017668_19650, GCM10017668_38920, GCM10017668_44560, GCM10017668_68370.
  trans-3-Chloro-2-propene-1-ol <=> trans-3-Chloroallyl aldehyde. trans-3-Chloro-2-propene-1-ol + NAD+ <=> trans-3-Chloroallyl aldehyde + NADH + H+ (R05233, EC 1.1.1.1). Catalysed by S-(hydroxymethyl)glutathione dehydrogenase / alcohol dehydrogenase: GCM10017668_12910, GCM10017668_19480; alcohol dehydrogenase, propanol-preferring: GCM10017668_24470.
  trans-3-Chloroallyl aldehyde <=> trans-3-Chloroacrylic acid. trans-3-Chloroallyl aldehyde + H2O <=> trans-3-Chloroacrylic acid + 2 H+ (R05237, EC 1.2.1.3). Catalysed by aldehyde dehydrogenase (NAD+): GCM10017668_12920, GCM10017668_19650, GCM10017668_38920, GCM10017668_44560, GCM10017668_68370.
  cis-3-Chloro-2-propene-1-ol <=> cis-3-Chloroallyl aldehyde. cis-3-Chloro-2-propene-1-ol + NAD+ <=> cis-3-Chloroallyl aldehyde + NADH + H+ (R05234, EC 1.1.1.1). Catalysed by S-(hydroxymethyl)glutathione dehydrogenase / alcohol dehydrogenase: GCM10017668_12910, GCM10017668_19480; alcohol dehydrogenase, propanol-preferring: GCM10017668_24470.
  cis-3-Chloroallyl aldehyde <=> cis-3-Chloroacrylic acid. cis-3-Chloroallyl aldehyde + H2O <=> cis-3-Chloroacrylic acid + 2 H+ (R05238, EC 1.2.1.3). Catalysed by aldehyde dehydrogenase (NAD+): GCM10017668_12920, GCM10017668_19650, GCM10017668_38920, GCM10017668_44560, GCM10017668_68370.
  2,4-Dichlorophenol <=> 3,5-Dichlorocatechol. 2,4-Dichlorophenol + Oxygen + NADPH + H+ <=> 3,5-Dichlorocatechol + NADP+ + H2O (R03997, EC 1.14.13.20). Catalysed by 2,4-dichlorophenol 6-monooxygenase: GCM10017668_59540.
  Benzoylacetyl-CoA <=> Benzoyl-CoA. Benzoylacetyl-CoA + CoA <=> Benzoyl-CoA + Acetyl-CoA (R05506, EC 2.3.1.16). Catalysed by acetyl-CoA acyltransferase: atoB, fadA5, GCM10017668_09040, GCM10017668_55160.
  Phenylpropanoate <=> cis-3-(Carboxy-ethyl)-3,5-cyclo-hexadiene-1,2-diol. Phenylpropanoate + Oxygen + NADH + H+ <=> cis-3-(Carboxy-ethyl)-3,5-cyclo-hexadiene-1,2-diol + NAD+ (R06782, EC 1.14.12.19). Catalysed by 3-phenylpropionate/trans-cinnamate dioxygenase ferredoxin reductase component: GCM10017668_17550, GCM10017668_21030, ascD; 3-phenylpropionate/trans-cinnamate dioxygenase ferredoxin component: GCM10017668_15250, hcaC.
  4-Chlorophenol <=> 4-Chlorocatechol. 4-Chlorophenol + Oxygen + NADPH + H+ <=> 4-Chlorocatechol + NADP+ + H2O (R05441, EC 1.14.13.20). Catalysed by 2,4-dichlorophenol 6-monooxygenase: GCM10017668_59540.
  Ferulate <=> Feruloyl-CoA. Ferulate + CoA + ATP <=> Feruloyl-CoA + Products of ATP breakdown (R05744, EC 6.2.1.34). Catalysed by trans-feruloyl-CoA synthase: GCM10017668_60090.
  2,5-Dichloro-4-oxohex-2-enedioate <=> 2-Chloro-3-oxoadipate. 2,5-Dichloro-4-oxohex-2-enedioate + 2 NADH + 2 H+ <=> 2-Chloro-3-oxoadipate + Hydrochloric acid + 2 NAD+ (R06848, EC 1.3.1.32). Catalysed by maleylacetate reductase: GCM10017668_59560.
  1-Hydroxymethylnaphthalene <=> 1-Naphthaldehyde. 1-Hydroxymethylnaphthalene + NAD+ <=> 1-Naphthaldehyde + NADH + H+ (R06917, EC 1.1.1.1). Catalysed by S-(hydroxymethyl)glutathione dehydrogenase / alcohol dehydrogenase: GCM10017668_12910, GCM10017668_19480; alcohol dehydrogenase, propanol-preferring: GCM10017668_24470.
  (2-Naphthyl)methanol <=> 2-Naphthaldehyde. (2-Naphthyl)methanol + NAD+ <=> 2-Naphthaldehyde + NADH + H+ (R06927, EC 1.1.1.1). Catalysed by S-(hydroxymethyl)glutathione dehydrogenase / alcohol dehydrogenase: GCM10017668_12910, GCM10017668_19480; alcohol dehydrogenase, propanol-preferring: GCM10017668_24470.
  2-Phenylacetamide <=> Phenylacetic acid. 2-Phenylacetamide + H2O <=> Phenylacetic acid + Ammonia (R02540, EC 3.5.1.4). Catalysed by amidase: GCM10017668_06210, amiE, amiB2.
  alpha-Oxo-benzeneacetic acid <=> Benzaldehyde. alpha-Oxo-benzeneacetic acid <=> Benzaldehyde + CO2 (R01764, EC 4.1.1.7). Catalysed by benzoylformate decarboxylase: GCM10017668_69150.
  Benzamide <=> Benzoate. Benzamide + H2O <=> Benzoate + Ammonia (R05590, EC 3.5.1.4). Catalysed by amidase: GCM10017668_06210, amiE, amiB2.
  2,4-Diamino-6-nitrotoluene <=> 2,4-Diamino-6-hydroxylaminotoluene (R08034, EC 1.12.99.6). Catalysed by hydrogenase large subunit: GCM10017668_64240; hydrogenase small subunit: GCM10017668_64230.
  2,3,5-Trichloromaleylacetate <=> 2,4-Dichloro-3-oxoadipate. 2,3,5-Trichloromaleylacetate + 2 NADH + 2 H+ <=> 2,4-Dichloro-3-oxoadipate + 2 NAD+ + Hydrochloric acid (R09137, EC 1.3.1.32). Catalysed by maleylacetate reductase: GCM10017668_59560.
  2,3,5-Trichloromaleylacetate <=> 2,4-Dichloro-3-oxoadipate. 2,3,5-Trichloromaleylacetate + 2 NADPH + 2 H+ <=> 2,4-Dichloro-3-oxoadipate + 2 NADP+ + Hydrochloric acid (R09138, EC 1.3.1.32). Catalysed by maleylacetate reductase: GCM10017668_59560.
  2-Chloro-5-methylmaleylacetate <=> 5-Methylmaleylacetate. 2-Chloro-5-methylmaleylacetate + NADH + H+ <=> 5-Methylmaleylacetate + NAD+ + Hydrochloric acid (R09223, EC 1.3.1.32). Catalysed by maleylacetate reductase: GCM10017668_59560.
  5-Methylmaleylacetate <=> 2-Methyl-3-oxoadipate. 5-Methylmaleylacetate + NADH + H+ <=> 2-Methyl-3-oxoadipate + NAD+ (R09224, EC 1.3.1.32). Catalysed by maleylacetate reductase: GCM10017668_59560.
  1D-chiro-Inositol <=> 1-Keto-D-chiro-inositol. 1D-chiro-Inositol + NAD+ <=> 1-Keto-D-chiro-inositol + NADH + H+ (R09951, EC 1.1.1.369). Catalysed by myo-inositol 2-dehydrogenase / D-chiro-inositol 1-dehydrogenase: GCM10017668_57690, iolG, GCM10017668_61950.
  Methanesulfonic acid <=> Sulfite. Methanesulfonic acid + Reduced FMN + Oxygen <=> FMN + Sulfite + H2O + Formaldehyde (R10206, EC 1.14.14.34, 1.14.14.5). Catalysed by FMN reductase: GCM10017668_62460, GCM10017668_65770; alkanesulfonate monooxygenase: ssuD (GCM10017668_01380).
  3,24-Dioxocholest-4-en-26-oyl-CoA <=> 3-Oxochol-4-en-24-oyl-CoA. 3,24-Dioxocholest-4-en-26-oyl-CoA + CoA <=> 3-Oxochol-4-en-24-oyl-CoA + Propanoyl-CoA (R13467, EC 2.3.1.16). Catalysed by acetyl-CoA acyltransferase: atoB, fadA5, GCM10017668_09040, GCM10017668_55160.
  (22S)-Hydroxy-3-oxochol-4-en-24-oyl-CoA <=> 3,22-Dioxochol-4-en-24-oyl-CoA. (22S)-Hydroxy-3-oxochol-4-en-24-oyl-CoA + NAD+ <=> 3,22-Dioxochol-4-en-24-oyl-CoA + NADH + H+ (R13470, EC 1.1.1.-). Catalysed by (22S)-hydroxy-3-oxochol-4-en-24-oyl-CoA dehydrogenase: fabG (GCM10017668_19470).
  3,22-Dioxochol-4-en-24-oyl-CoA <=> 3-Oxopregnene-20-carboxyl-CoA. 3,22-Dioxochol-4-en-24-oyl-CoA + CoA <=> 3-Oxopregnene-20-carboxyl-CoA + Acetyl-CoA (R13471, EC 2.3.1.16). Catalysed by acetyl-CoA acyltransferase: atoB, fadA5, GCM10017668_09040, GCM10017668_55160.
  3-Oxo-4,17-pregnadiene-20-carboxyl-CoA <=> 17-Hydroxy-3-oxo-4-pregnene-20-carboxyl-CoA. 3-Oxo-4,17-pregnadiene-20-carboxyl-CoA + H2O <=> 17-Hydroxy-3-oxo-4-pregnene-20-carboxyl-CoA (R13473, EC 4.2.1.-). Catalysed by 3-oxo-4,17-pregnadiene-20-carboxyl-CoA hydratase alpha subunit: GCM10017668_33950; 3-oxo-4,17-pregnadiene-20-carboxyl-CoA hydratase beta subunit: GCM10017668_33940.
  17-Hydroxy-3-oxo-4-pregnene-20-carboxyl-CoA <=> Androstenedione. 17-Hydroxy-3-oxo-4-pregnene-20-carboxyl-CoA <=> Androstenedione + Propanoyl-CoA (R13474, EC 4.1.3.-). Catalysed by 17-hydroxy-3-oxo-4-pregnene-20-carboxyl-CoA lyase: GCM10017668_33930.
  (2E)-3-[(3aS,4S,5R,7aS)-5-Hydroxy-7a-methyl-1-oxooctahydro-1H-inden-4-yl]prop-2-enoyl-CoA <=> 3-[(3aS,4S,5R,7aS)-5-Hydroxy-7a-methyl-1-oxooctahydro-1H-inden-4-yl]-3-hydroxypropanoyl-CoA. (2E)-3-[(3aS,4S,5R,7aS)-5-Hydroxy-7a-methyl-1-oxooctahydro-1H-inden-4-yl]prop-2-enoyl-CoA + H2O <=> 3-[(3aS,4S,5R,7aS)-5-Hydroxy-7a-methyl-1-oxooctahydro-1H-inden-4-yl]-3-hydroxypropanoyl-CoA (R13477, EC 4.2.1.-). Catalysed by enoyl-CoA hydratase: GCM10017668_12830, GCM10017668_60100.
  3-[(3aS,4S,5R,7aS)-5-Hydroxy-7a-methyl-1-oxooctahydro-1H-inden-4-yl]-3-oxopropanoyl-CoA <=> (3aS,4S,5R,7aS)-5-Hydroxy-7a-methyl-1-oxooctahydro-1H-indene-4-carboxyl-CoA + Acetyl-CoA. 3-[(3aS,4S,5R,7aS)-5-Hydroxy-7a-methyl-1-oxooctahydro-1H-inden-4-yl]-3-oxopropanoyl-CoA + CoA <=> (3aS,4S,5R,7aS)-5-Hydroxy-7a-methyl-1-oxooctahydro-1H-indene-4-carboxyl-CoA + Acetyl-CoA (R13479, EC 2.3.1.16). Catalysed by acetyl-CoA acyltransferase: atoB, fadA5, GCM10017668_09040, GCM10017668_55160.
  (3aS,4S,5R,7aS)-5-Hydroxy-7a-methyl-1-oxooctahydro-1H-indene-4-carboxyl-CoA <=> (7aS)-7a-Methyl-1,5-dioxo-2,3,5,6,7,7a-hexahydro-1H-indene-4-carboxyl-CoA (R13480). Catalysed by hydroxylacyl dehydrogenase: fabG; acyl-CoA dehydrogenase: GCM10017668_16600.
  (3R)-2-(2-carboxyethyl)-3-methyl-6-oxocyclohex-1-ene-1-carboxyl-CoA <=> 9-Carboxy-6-methyl-3,7-dioxononanoyl-CoA. (3R)-2-(2-carboxyethyl)-3-methyl-6-oxocyclohex-1-ene-1-carboxyl-CoA + H2O <=> 9-Carboxy-6-methyl-3,7-dioxononanoyl-CoA (R13482, EC 4.1.-.-). Catalysed by COCHEA-CoA hydrolase alpha subunit: GCM10017668_16580; COCHEA-CoA hydrolase beta subunit: GCM10017668_16590.
  9-Carboxy-6-methyl-3,7-dioxononanoyl-CoA <=> 7-Carboxy-4-methyl-5-oxoheptanoyl-CoA. 9-Carboxy-6-methyl-3,7-dioxononanoyl-CoA + CoA <=> 7-Carboxy-4-methyl-5-oxoheptanoyl-CoA + Acetyl-CoA (R13483, EC 2.3.1.16). Catalysed by acetyl-CoA acyltransferase: atoB, fadA5, GCM10017668_09040, GCM10017668_55160.

[Other genes on the map]
  GCM10017668_60860: CoA transferase [K01796; EC 5.1.99.4]
  GCM10017668_19490: dehydrogenase [K28218; EC 4.2.1.-]
  GCM10017668_30250: acyl-CoA dehydrogenase [K28222; EC 1.3.99.-]
  GCM10017668_16550: short-chain dehydrogenase [K28225; EC 1.1.-.-]
  paaG (GCM10017668_16570): enoyl-CoA hydratase [K28227; EC 4.1.-.-]
  GCM10017668_16640: acyl-CoA dehydrogenase [K28230; EC 1.3.99.-]
  GCM10017668_16650: putative acyl-CoA dehydrogenase FadE [K28231; EC 1.3.99.-]

[Modules complete in this genome]
  Ectoine biosynthesis, aspartate => ectoine (M00033)
  Pentose phosphate pathway (Pentose phosphate cycle) (M00004)
  Pentose phosphate pathway, oxidative phase, glucose-6P => ribulose-5P (M00006)
  Pentose phosphate pathway, non-oxidative phase, fructose-6P => ribose-5P (M00007)
  Assimilatory sulfate reduction, sulfate => H2S (M00176)
  Phosphate acetyltransferase-acetate kinase pathway, acetyl-CoA => acetate (M00579)
  CAM (Crassulacean acid metabolism), dark (M00168)
